One subsystem of Path2Models BMID000000141283, a genome-scale metabolic model of Mycobacterium tuberculosis CDC1551: 1 reaction and 1 gene.
The model assigns no subsystems; reactions are grouped by the KEGG pathway of their KEGG reaction, so a group may be only a fragment of its pathway. Arrows are two-way because the pipeline did not curate directions.

reaction | equation | compartment | EC | gene rule | PMID
dTDPglucose 4,6-hydro-lyase | H2O + dTDP-4-dehydro-6-deoxy-alpha-D-glucose <=> dTDP-alpha-D-glucose | intracellular | 4.2.1.46 | MT3570 | -

Subsystem: Biosynthesis of vancomycin group antibiotics